Pyrimidine metabolism in Pantoea agglomerans 299R
Subsystem of Pantoea_agglomerans_299R_SEED_model (roschlec/phdproject), a genome-scale metabolic model of Pantoea agglomerans 299R. It holds 65 reactions and 53 genes.
The model file names no subsystems; reactions are grouped by the subsystem or pathway that their identifiers have in BiGG, VMH, KEGG or MetaCyc, so a group may be only a fragment of its pathway.

- ATP + CMP + H+ <-> ADP + CDP in the cytosol_0. ATP:CMP phosphotransferase (EC 2.7.4.14, 2.7.4.25), encoded by fig|6666666.267997.peg.665.
- CDP + trdrd -> H2O + dCDP + trdox in the cytosol_0. 2'-Deoxycytidine diphosphate:oxidized-thioredoxin 2'-oxidoreductase (EC 1.17.4.1), encoded by fig|6666666.267997.peg.3449 or (fig|6666666.267997.peg.1204 and fig|6666666.267997.peg.1205 and fig|6666666.267997.peg.1206) or fig|6666666.267997.peg.3448.
- ATP + dCDP <-> ADP + dCTP in the cytosol_0. ATP dCDP phosphotransferase (EC 2.7.4.6), encoded by fig|6666666.267997.peg.332.
- dCTP + Cytidine <-> CMP + H+ + dCDP in the cytosol_0. dCTP:cytidine 5'-phosphotransferase (EC 2.7.1.48), encoded by fig|6666666.267997.peg.1300.
- ATP + H+ + dCMP <-> ADP + dCDP in the cytosol_0. ATP dCMP phosphotransferase (EC 2.7.4.14, 2.7.4.25), encoded by fig|6666666.267997.peg.665.
- Uridine + dCTP <-> H+ + UMP + dCDP in the cytosol_0. dCTP:uridine 5'-phosphotransferase (EC 2.7.1.48), encoded by fig|6666666.267997.peg.1300.
- dATP + Uridine <-> H+ + UMP + dADP in the cytosol_0. dATP:uridine 5'-phosphotransferase (EC 2.7.1.48), encoded by fig|6666666.267997.peg.1300.
- Uridine + TTP <-> H+ + UMP + dTDP in the cytosol_0. dTTP:uridine 5'-phosphotransferase (EC 2.7.1.48), encoded by fig|6666666.267997.peg.1300.
- H2O + UMP -> Phosphate + Uridine in the cytosol_0. Uridine 5'-monophosphate phosphohydrolase (EC 3.1.3.5), encoded by fig|6666666.267997.peg.687.
- UTP + Uridine <-> UDP + H+ + UMP in the cytosol_0. UTP:uridine 5'-phosphotransferase (EC 2.7.1.48), encoded by fig|6666666.267997.peg.1300.
- dGTP + Uridine <-> H+ + UMP + dGDP in the cytosol_0. dGTP:uridine 5'-phosphotransferase (EC 2.7.1.48), encoded by fig|6666666.267997.peg.1300.
- GTP + Uridine <-> GDP + H+ + UMP in the cytosol_0. GTP:uridine 5'-phosphotransferase (EC 2.7.1.48), encoded by fig|6666666.267997.peg.1300.
- ATP + H+ + UMP <-> ADP + UDP in the cytosol_0. ATP UMP phosphotransferase (EC 2.7.4.14, 2.7.4.22, 2.7.4.4), encoded by fig|6666666.267997.peg.1225 or (fig|6666666.267997.peg.1872 or fig|6666666.267997.peg.2451).
- ATP + Uridine <-> ADP + H+ + UMP in the cytosol_0. ATP:uridine 5'-phosphotransferase (EC 2.7.1.48), encoded by fig|6666666.267997.peg.1300.
- Uridine + dUTP <-> H+ + UMP + dUDP in the cytosol_0. dUTP:uridine 5'-phosphotransferase (EC 2.7.1.48), encoded by fig|6666666.267997.peg.1300.
- ITP + Uridine <-> H+ + IDP + UMP in the cytosol_0. ITP:uridine 5'-phosphotransferase (EC 2.7.1.48), encoded by fig|6666666.267997.peg.1300.
- ITP + Cytidine <-> CMP + H+ + IDP in the cytosol_0. ITP:cytidine 5'-phosphotransferase (EC 2.7.1.48), encoded by fig|6666666.267997.peg.665.
- dUTP + Cytidine <-> CMP + H+ + dUDP in the cytosol_0. dUTP:cytidine 5'-phosphotransferase (EC 2.7.1.48), encoded by fig|6666666.267997.peg.1300.
- ATP + dUDP <-> ADP + dUTP in the cytosol_0. ATP dUDP phosphotransferase (EC 2.7.4.6), encoded by fig|6666666.267997.peg.332.
- H2O + dUTP -> PPi + 2 H+ + dUMP in the cytosol_0. dUTP nucleotidohydrolase (EC 3.6.1.19, 3.6.1.23), encoded by fig|6666666.267997.peg.1856 or fig|6666666.267997.peg.206.
- ATP + Deoxyuridine <-> ADP + H+ + dUMP in the cytosol_0. ATP:deoxyuridine 5'-phosphotransferase (EC 2.7.1.21), encoded by fig|6666666.267997.peg.2358.
- 2 H2O + dCTP <-> PPi + NH3 + H+ + dUMP in the cytosol_0. dCTP aminohydrolase (dUMP-forming) (EC 3.5.4.30), encoded by fig|6666666.267997.peg.1269.
- ATP + H+ + dUMP <-> ADP + dUDP in the cytosol_0. ATP dUMP phosphotransferase (EC 2.7.4.4, 2.7.4.9), encoded by fig|6666666.267997.peg.2451 or fig|6666666.267997.peg.1872.
- H2O + dUMP -> Phosphate + Deoxyuridine in the cytosol_0. 2 Deoxyuridine 5 monophosphate phosphohydrolase (EC 3.1.3.5), encoded by fig|6666666.267997.peg.687 or fig|6666666.267997.peg.532.
- Phosphate + Deoxyuridine <-> Uracil + deoxyribose-1-phosphate in the cytosol_0. deoxyuridine:orthophosphate 2-deoxy-D-ribosyltransferase (EC 2.4.2.1, 2.4.2.23, 2.4.2.3), encoded by fig|6666666.267997.peg.278.
- Uracil + ribose-5-phosphate -> H2O + Pseudouridine 5'-phosphate in the cytosol_0. uracil hydro lyase adding D ribose 5 phosphatepseudouridine 5 phosphate forming (EC 3.2.-.-, 4.2.1.70), encoded by (fig|6666666.267997.peg.1723 and fig|6666666.267997.peg.3491) or ((fig|6666666.267997.peg.3778 or fig|6666666.267997.peg.1382) and fig|6666666.267997.peg.3246 and fig|6666666.267997.peg.850 and fig|6666666.267997.peg.494 and fig|6666666.267997.peg.3421 and fig|6666666.267997.peg.891).
- Uracil + PRPP -> PPi + H+ + UMP in the cytosol_0. UMP diphosphate phospho alpha D ribosyltransferase (EC 2.4.2.9), encoded by fig|6666666.267997.peg.362 and unknown gene.
- Phosphate + Thymidine <-> Thymine + deoxyribose-1-phosphate in the cytosol_0. thymidine phosphate deoxy alpha D ribosyltransferase (EC 2.4.2.2, 2.4.2.4), encoded by fig|6666666.267997.peg.276.
- 5-10-Methylenetetrahydrofolate + dUMP -> dTMP + Dihydrofolate in the cytosol_0. 5,10-Methylenetetrahydrofolate:dUMP C-methyltransferase (EC 2.1.1.45), encoded by fig|6666666.267997.peg.3288.
- H2O + dTMP -> Phosphate + Thymidine in the cytosol_0. Thymidylate 5'-phosphohydrolase (EC 3.1.3.35, 3.1.3.5), encoded by fig|6666666.267997.peg.687.
- ATP + Thymidine <-> ADP + H+ + dTMP in the cytosol_0. ATP:thymidine 5'-phosphotransferase (EC 2.7.1.21), encoded by fig|6666666.267997.peg.2358.
- ATP + H+ + dTMP <-> ADP + dTDP in the cytosol_0. ATP:dTMP phosphotransferase (EC 2.7.4.12, 2.7.4.13, 2.7.4.9), encoded by fig|6666666.267997.peg.4267 or fig|6666666.267997.peg.879.
- TTP + Cytidine <-> CMP + H+ + dTDP in the cytosol_0. dTTP:cytidine 5'-phosphotransferase (EC 2.7.1.48), encoded by fig|6666666.267997.peg.1300.
- ATP + dTDP <-> ADP + TTP in the cytosol_0. ATP dTDP phosphotransferase (EC 2.7.4.6), encoded by fig|6666666.267997.peg.332.
- dGTP + Cytidine <-> CMP + H+ + dGDP in the cytosol_0. dGTP:cytidine 5'-phosphotransferase (EC 2.7.1.48), encoded by fig|6666666.267997.peg.1300.
- dATP + Cytidine <-> CMP + H+ + dADP in the cytosol_0. dATP:cytidine 5'-phosphotransferase (EC 2.7.1.48), encoded by fig|6666666.267997.peg.1300.
- H2O + H+ + dCTP -> NH3 + dUTP in the cytosol_0. dCTP aminohydrolase (EC 3.5.4.13), encoded by fig|6666666.267997.peg.1301.
- NADPH + H+ + trdox <-> NADP + trdrd in the cytosol_0. NADPH oxidized thioredoxin oxidoreductase (EC 1.6.4.5, 1.8.1.9), encoded by fig|6666666.267997.peg.652.
- CTP + trdrd -> H2O + dCTP + trdox in the cytosol_0. 2 Deoxyuridine 5 triphosphate oxydized thioredoxin 2 oxidoreductase (EC 1.17.4.2), encoded by fig|6666666.267997.peg.1705.
- UTP + trdrd -> H2O + dUTP + trdox in the cytosol_0. 2 Deoxyuridine 5 triphosphate oxydized thioredoxin 2 oxidoreductase (EC 1.17.4.2), encoded by fig|6666666.267997.peg.1705.
- UDP + trdrd -> H2O + dUDP + trdox in the cytosol_0. 2 Deoxyuridine 5 diphosphate oxidized thioredoxin 2 oxidoreductase (EC 1.17.4.1), encoded by fig|6666666.267997.peg.3449 or (fig|6666666.267997.peg.1205 and fig|6666666.267997.peg.1206 and fig|6666666.267997.peg.1204) or fig|6666666.267997.peg.3448.
- ATP + CDP <-> ADP + CTP in the cytosol_0. ATP CDP phosphotransferase (EC 2.7.4.6), encoded by fig|6666666.267997.peg.332.
- ATP + NH3 + UTP <-> ADP + Phosphate + CTP + 2 H+ in the cytosol_0. UTP:ammonia ligase(ADP-forming) (EC 6.3.4.2), encoded by (fig|6666666.267997.peg.478 or fig|6666666.267997.peg.3671) or fig|6666666.267997.peg.1793.
- H2O + CTP + H+ -> NH3 + UTP in the cytosol_0. CTP aminohydrolase (EC 3.5.4.13), encoded by fig|6666666.267997.peg.1301.
- H2O + ATP + L-Glutamine + UTP -> ADP + Phosphate + L-Glutamate + CTP + 2 H+ in the cytosol_0. UTP L glutamine amido ligase ADP forming (EC 6.3.4.2), encoded by (fig|6666666.267997.peg.478 or fig|6666666.267997.peg.3671) or fig|6666666.267997.peg.1793.
- UTP + Cytidine <-> UDP + CMP + H+ in the cytosol_0. UTP:cytidine 5'-phosphotransferase (EC 2.7.1.48), encoded by fig|6666666.267997.peg.1300.
- ATP + UDP <-> ADP + UTP in the cytosol_0. ATP UDP phosphotransferase (EC 2.7.4.6), encoded by fig|6666666.267997.peg.332.
- H2O + dCMP -> Phosphate + Deoxycytidine in the cytosol_0. 2'-Deoxycytidine 5'-monophosphate phosphohydrolase (EC 3.1.3.-, 3.1.3.5), encoded by fig|6666666.267997.peg.687.
- H2O + H+ + Deoxycytidine -> NH3 + Deoxyuridine in the cytosol_0. Deoxycytidine aminohydrolase (EC 3.5.4.14, 3.5.4.5), encoded by fig|6666666.267997.peg.1269 or fig|6666666.267997.peg.708.
- H2O + H+ + Cytosine -> NH3 + Uracil in the cytosol_0. Cytosine aminohydrolase (EC 3.5.4.1), encoded by fig|6666666.267997.peg.1392 or fig|6666666.267997.peg.2739.
- H2O + UDP-glucose -> 2 H+ + Glucose-1-phosphate + UMP in the cytosol_0. UDP glucose glucophosphohydrolase (EC 3.6.1.45, 3.6.1.8, 3.6.1.9), encoded by fig|6666666.267997.peg.687.
- PRPP + Orotate -> PPi + H+ + Orotidylic acid in the cytosol_0. Orotidine 5 phosphate diphosphate phospho alpha D ribosyl transferase (EC 2.4.2.10), encoded by fig|6666666.267997.peg.1858 or fig|6666666.267997.peg.3485.
- H+ + Orotidylic acid -> CO2 + UMP in the cytosol_0. orotidine 5 phosphate carboxy lyase UMP forming (EC 4.1.1.23), encoded by fig|6666666.267997.peg.3231.
- H2O + S-Dihydroorotate <-> H+ + N-Carbamoyl-L-aspartate in the cytosol_0. (S)-Dihydroorotate amidohydrolase (EC 3.5.2.3), encoded by fig|6666666.267997.peg.915 or fig|6666666.267997.peg.2112.
- H2O + 2',3'-Cyclic CMP -> H+ + 3'-CMP in the cytosol_0. 2',3'-Cyclic CMP 3'-nucleotidohydrolase (EC 3.1.4.16), encoded by fig|6666666.267997.peg.4065.
- H2O + CMP -> Phosphate + Cytidine in the cytosol_0. Cytidine-5'-monophosphate phosphohydrolase (EC 3.1.3.5, 3.1.3.91), encoded by fig|6666666.267997.peg.687.
- GTP + Cytidine <-> GDP + CMP + H+ in the cytosol_0. GTP:cytidine 5'-phosphotransferase (EC 2.7.1.-, 2.7.1.48), encoded by fig|6666666.267997.peg.1300.
- ATP + Cytidine <-> ADP + CMP + H+ in the cytosol_0. ATP:cytidine 5'-phosphotransferase (EC 2.7.1.-, 2.7.1.213, 2.7.1.48), encoded by fig|6666666.267997.peg.1300.
- H2O + H+ + Cytidine -> NH3 + Uridine in the cytosol_0. Cytidine aminohydrolase (EC 3.5.4.5), encoded by fig|6666666.267997.peg.1269 or fig|6666666.267997.peg.708.
- H2O + 2',3'-Cyclic UMP -> H+ + 3'-UMP in the cytosol_0. 2',3'-Cyclic UMP 3'-nucleotidohydrolase (EC 3.1.4.16), encoded by fig|6666666.267997.peg.4065.
- H2O + H+ + 5-Methylcytosine -> NH3 + Thymine in the cytosol_0. 5-Methylcytosine aminohydrolase (EC 3.5.4.1), encoded by fig|6666666.267997.peg.1392 or fig|6666666.267997.peg.2739.
- H2O + 2 ATP + L-Glutamine + H2CO3 -> 2 ADP + Phosphate + L-Glutamate + 2 H+ + Carbamoylphosphate in the cytosol_0. hydrogen carbonate L glutamine amido ligase ADP forming carbamate phosphorylating (EC 6.3.5.5), encoded by fig|6666666.267997.peg.3791 and fig|6666666.267997.peg.3790.
- L-Aspartate + Carbamoylphosphate -> Phosphate + H+ + N-Carbamoyl-L-aspartate in the cytosol_0. Carbamoyl-phosphate:L-aspartate carbamoyltransferase (EC 2.1.3.2), encoded by fig|6666666.267997.peg.1691 or fig|6666666.267997.peg.1692.
- H2O + Hydrouracil -> H+ + 3-Ureidopropanoate in the cytosol_0. 5,6-Dihydrouracil amidohydrolase (EC 3.5.2.2), encoded by fig|6666666.267997.peg.1619 or fig|6666666.267997.peg.3104.
- H2O + Dihydrothymine -> H+ + 3-Ureidoisobutyrate in the cytosol_0. 5,6-Dihydrothymine amidohydrolase (EC 3.5.2.2), encoded by fig|6666666.267997.peg.3104 or fig|6666666.267997.peg.1619.

Genes: fig|6666666.267997.peg.665, fig|6666666.267997.peg.332, fig|6666666.267997.peg.1300, fig|6666666.267997.peg.687, fig|6666666.267997.peg.1705, fig|6666666.267997.peg.3231, fig|6666666.267997.peg.1392, fig|6666666.267997.peg.2739, fig|6666666.267997.peg.1858, fig|6666666.267997.peg.3485, fig|6666666.267997.peg.915, fig|6666666.267997.peg.2112, fig|6666666.267997.peg.4065, fig|6666666.267997.peg.276, fig|6666666.267997.peg.2358, fig|6666666.267997.peg.1723, fig|6666666.267997.peg.3491, fig|6666666.267997.peg.3778, fig|6666666.267997.peg.1382, fig|6666666.267997.peg.3246, fig|6666666.267997.peg.850, fig|6666666.267997.peg.494, fig|6666666.267997.peg.3421, fig|6666666.267997.peg.891, fig|6666666.267997.peg.362, fig|6666666.267997.peg.478, fig|6666666.267997.peg.3671, fig|6666666.267997.peg.1793, fig|6666666.267997.peg.1691, fig|6666666.267997.peg.1692, fig|6666666.267997.peg.1301, fig|6666666.267997.peg.3791, fig|6666666.267997.peg.3790, fig|6666666.267997.peg.1269, fig|6666666.267997.peg.2451, fig|6666666.267997.peg.1872, fig|6666666.267997.peg.708, fig|6666666.267997.peg.1619, fig|6666666.267997.peg.3104, fig|6666666.267997.peg.3449, fig|6666666.267997.peg.1204, fig|6666666.267997.peg.1205, fig|6666666.267997.peg.1206, fig|6666666.267997.peg.3448, fig|6666666.267997.peg.532, fig|6666666.267997.peg.1225, fig|6666666.267997.peg.278, fig|6666666.267997.peg.1856, fig|6666666.267997.peg.206, fig|6666666.267997.peg.4267, fig|6666666.267997.peg.879, fig|6666666.267997.peg.652, fig|6666666.267997.peg.3288